Pathway: Citrate cycle (TCA cycle) - Pseudomonas sp. JY-Q
KEGG pathway psjy00020
Organism: Pseudomonas sp. JY-Q (Prokaryotes > Bacteria > other Gammaproteobacteria > Pseudomonas)
Projected from a reference pathway through KEGG orthologs, so not all of it need apply to this organism.
Class: Metabolism > Carbohydrate metabolism

The citrate cycle (TCA cycle, Krebs cycle) is an important aerobic pathway for the final steps of the oxidation of carbohydrates and fatty acids. The cycle starts with acetyl-CoA, the activated form of acetate, derived from glycolysis and pyruvate oxidation for carbohydrates and from beta oxidation of fatty acids. The two-carbon acetyl group in acetyl-CoA is transferred to the four-carbon compound of oxaloacetate to form the six-carbon compound of citrate. In a series of reactions two carbons in citrate are oxidized to CO2 and the reaction pathway supplies NADH for use in the oxidative phosphorylation and other metabolic processes. The pathway also supplies important precursor metabolites including 2-oxoglutarate. At the end of the cycle the remaining four-carbon part is transformed back to oxaloacetate. According to the genome sequence data, many organisms seem to lack genes for the full cycle, but contain genes for specific segments.

Citrate cycle (TCA cycle, Krebs cycle) (module M00009, complete in this genome)
1) Acetyl-CoA + Oxaloacetate <=> Citrate. Citrate + CoA <=> Acetyl-CoA + H2O + Oxaloacetate (R00351, EC 2.3.3.1, 2.3.3.5). Catalysed by citrate synthase: gltA (AA098_19220); 2-methylcitrate synthase: AA098_10040.
2) Citrate <=> Isocitrate. Citrate <=> cis-Aconitate + H2O (R01325, EC 4.2.1.3). Catalysed by aconitate hydratase: AA098_09015; aconitate hydratase 2 / 2-methylisocitrate dehydratase: AA098_10060. Then: Isocitrate <=> cis-Aconitate + H2O (R01900, EC 4.2.1.3). Catalysed by aconitate hydratase: AA098_09015; aconitate hydratase 2 / 2-methylisocitrate dehydratase: AA098_10060. Alternatively: Citrate <=> Isocitrate (R01324, EC 4.2.1.3). Catalysed by aconitate hydratase: AA098_09015; aconitate hydratase 2 / 2-methylisocitrate dehydratase: AA098_10060.
3) Isocitrate => 2-Oxoglutarate. Isocitrate + NADP+ <=> Oxalosuccinate + NADPH + H+ (R01899, EC 1.1.1.42). Catalysed by isocitrate dehydrogenase: AA098_18240, AA098_18245. Then: Oxalosuccinate <=> 2-Oxoglutarate + CO2 (R00268, EC 1.1.1.42). Catalysed by isocitrate dehydrogenase: AA098_18240, AA098_18245. Alternatively: Isocitrate + NADP+ <=> 2-Oxoglutarate + CO2 + NADPH + H+ (R00267, EC 1.1.1.42). Catalysed by isocitrate dehydrogenase: AA098_18240, AA098_18245.
4) 2-Oxoglutarate + Enzyme N6-(lipoyl)lysine => [Dihydrolipoyllysine-residue succinyltransferase] S-succinyldihydrolipoyllysine. 2-Oxoglutarate + Thiamin diphosphate <=> 3-Carboxy-1-hydroxypropyl-ThPP + CO2 (R00621, EC 1.2.4.2). Catalysed by 2-oxoglutarate dehydrogenase E1 component: AA098_19195. Then: 3-Carboxy-1-hydroxypropyl-ThPP + Enzyme N6-(lipoyl)lysine <=> [Dihydrolipoyllysine-residue succinyltransferase] S-succinyldihydrolipoyllysine + Thiamin diphosphate (R03316, EC 1.2.4.2). Catalysed by 2-oxoglutarate dehydrogenase E1 component: AA098_19195. Alternatively: 2-Oxoglutarate + Enzyme N6-(lipoyl)lysine <=> [Dihydrolipoyllysine-residue succinyltransferase] S-succinyldihydrolipoyllysine + CO2 (R01700, EC 1.2.4.2). Catalysed by 2-oxoglutarate dehydrogenase E1 component: AA098_19195.
5) [Dihydrolipoyllysine-residue succinyltransferase] S-succinyldihydrolipoyllysine <=> Succinyl-CoA + Enzyme N6-(dihydrolipoyl)lysine. Succinyl-CoA + Enzyme N6-(dihydrolipoyl)lysine <=> CoA + [Dihydrolipoyllysine-residue succinyltransferase] S-succinyldihydrolipoyllysine (R02570, EC 2.3.1.61). Catalysed by 2-oxoglutarate dehydrogenase E2 component (dihydrolipoamide succinyltransferase): AA098_19190.
6) Enzyme N6-(dihydrolipoyl)lysine <=> Enzyme N6-(lipoyl)lysine. Enzyme N6-(dihydrolipoyl)lysine + NAD+ <=> Enzyme N6-(lipoyl)lysine + NADH + H+ (R07618, EC 1.8.1.4). Catalysed by dihydrolipoyl dehydrogenase: AA098_00150, AA098_19185, AA098_20080.
7) Succinyl-CoA <=> Succinate. ATP + Succinate + CoA <=> ADP + Orthophosphate + Succinyl-CoA (R00405, EC 6.2.1.5). Catalysed by succinyl-CoA synthetase alpha subunit: AA098_19175; succinyl-CoA synthetase beta subunit: sucC (AA098_19180). Alternatively: Succinyl-CoA + Acetate <=> Acetyl-CoA + Succinate (R10343, EC 2.8.3.18). Catalysed by succinyl-CoA:acetate CoA-transferase: AA098_26890.
8) Succinate <=> Fumarate. Quinone + Succinate <=> Hydroquinone + Fumarate (R02164, EC 1.3.5.1). Catalysed by succinate dehydrogenase flavoprotein subunit: sdhA (AA098_19205); succinate dehydrogenase iron-sulfur subunit: sdhB (AA098_19200); succinate dehydrogenase cytochrome b subunit: AA098_19215; succinate dehydrogenase membrane anchor subunit: AA098_19210.
9) Fumarate <=> (S)-Malate. (S)-Malate <=> Fumarate + H2O (R01082, EC 4.2.1.2). Catalysed by fumarate hydratase, class I: AA098_22950; fumarate hydratase, class II: AA098_07420, aspA (AA098_22700).
10) (S)-Malate => Oxaloacetate. (S)-Malate + NAD+ <=> Oxaloacetate + NADH + H+ (R00342, EC 1.1.1.37). Catalysed by malate dehydrogenase: AA098_24115. Alternatively: (S)-Malate + Quinone <=> Oxaloacetate + Hydroquinone (R00361, EC 1.1.5.4). Catalysed by malate dehydrogenase (quinone): AA098_20845, AA098_23685.

Pyruvate oxidation, pyruvate => acetyl-CoA (module M00307, complete in this genome)
1) Pyruvate + Thiamin diphosphate => 2-(alpha-Hydroxyethyl)thiamine diphosphate. Pyruvate + Thiamin diphosphate <=> 2-(alpha-Hydroxyethyl)thiamine diphosphate + CO2 (R00014, EC 1.2.4.1). Catalysed by pyruvate dehydrogenase E1 component: aceE (AA098_25890).
2) 2-(alpha-Hydroxyethyl)thiamine diphosphate + Enzyme N6-(lipoyl)lysine <=> [Dihydrolipoyllysine-residue acetyltransferase] S-acetyldihydrolipoyllysine + Thiamin diphosphate (R03270, EC 1.2.4.1). Catalysed by pyruvate dehydrogenase E1 component: aceE.
3) [Dihydrolipoyllysine-residue acetyltransferase] S-acetyldihydrolipoyllysine <=> Acetyl-CoA + Enzyme N6-(dihydrolipoyl)lysine. Acetyl-CoA + Enzyme N6-(dihydrolipoyl)lysine <=> CoA + [Dihydrolipoyllysine-residue acetyltransferase] S-acetyldihydrolipoyllysine (R02569, EC 2.3.1.12). Catalysed by pyruvate dehydrogenase E2 component (dihydrolipoyllysine-residue acetyltransferase): AA098_24645, AA098_25895.
  Alternative to steps 1-3: Pyruvate => Acetyl-CoA. Pyruvate + CoA + NAD+ <=> Acetyl-CoA + CO2 + NADH + H+ (R00209, EC 1.2.1.104). Catalysed by pyruvate dehydrogenase E1 component: aceE; dihydrolipoyl dehydrogenase: AA098_00150, AA098_19185, AA098_20080; pyruvate dehydrogenase E2 component (dihydrolipoyllysine-residue acetyltransferase): AA098_24645, AA098_25895.
4) Enzyme N6-(dihydrolipoyl)lysine <=> Enzyme N6-(lipoyl)lysine. Reaction R07618 (AA098_00150, AA098_19185, AA098_20080), as in step 6 of module M00009.

Further reactions
  Oxaloacetate => Phosphoenolpyruvate. ATP + Oxaloacetate <=> ADP + Phosphoenolpyruvate + CO2 (R00341, EC 4.1.1.49). Catalysed by phosphoenolpyruvate carboxykinase (ATP): AA098_26365.
  Pyruvate => Oxaloacetate. ATP + Pyruvate + HCO3- <=> ADP + Orthophosphate + Oxaloacetate (R00344, EC 6.4.1.1). Catalysed by pyruvate carboxylase subunit A: AA098_00240; pyruvate carboxylase subunit B: AA098_00245.

Compounds on the reference map, across all species
Pyruvate; Acetyl-CoA; 2-Oxoglutarate; Oxaloacetate; Succinate; Thiamin diphosphate; Phosphoenolpyruvate; Succinyl-CoA; Fumarate; (S)-Malate; Citrate; Isocitrate; cis-Aconitate; 2-(alpha-Hydroxyethyl)thiamine diphosphate; Oxalosuccinate; 3-Carboxy-1-hydroxypropyl-ThPP; Enzyme N6-(lipoyl)lysine; Enzyme N6-(dihydrolipoyl)lysine; [Dihydrolipoyllysine-residue succinyltransferase] S-succinyldihydrolipoyllysine; [Dihydrolipoyllysine-residue acetyltransferase] S-acetyldihydrolipoyllysine

Modules complete in this genome
  Citrate cycle, first carbon oxidation, oxaloacetate => 2-oxoglutarate (M00010)
  Citrate cycle, second carbon oxidation, 2-oxoglutarate => oxaloacetate (M00011)
  Gluconeogenesis, oxaloacetate => fructose-6P (M00003)
  Citrate cycle (TCA cycle, Krebs cycle) (M00009)
  Pyruvate oxidation, pyruvate => acetyl-CoA (M00307)
  Methylcitrate cycle (M00982)

Related pathways
  Glycolysis / Gluconeogenesis; Ascorbate and aldarate metabolism; Fatty acid biosynthesis; Fatty acid degradation; Oxidative phosphorylation; Arginine biosynthesis; Alanine, aspartate and glutamate metabolism; Valine, leucine and isoleucine degradation; Tyrosine metabolism; D-Amino acid metabolism; Glyoxylate and dicarboxylate metabolism
